Carbon metabolism - Parageobacillus caldoxylosilyticus
KEGG pathway pcal01200
Organism: Parageobacillus caldoxylosilyticus (Prokaryotes > Bacteria > Bacilli > Parageobacillus)
Projected from a reference pathway through KEGG orthologs, so not all of it need apply to this organism.
Class: Pathway map

Carbon metabolism is the most basic aspect of life. This map presents an overall view of central carbon metabolism, where the number of carbons is shown for each compound denoted by a circle, excluding a cofactor (CoA, CoM, THF, or THMPT) that is replaced by an asterisk. The map contains carbon utilization pathways of glycolysis (map00010), pentose phosphate pathway (map00030), and citrate cycle (map00020), and six known carbon fixation pathways (map00710 and map00720) as well as some pathways of methane metabolism (map00680). The six carbon fixation pathways are: (1) reductive pentose phosphate cycle (Calvin cycle) in plants and cyanobacteria that perform oxygenic photosynthesis, (2) reductive citrate cycle in photosynthetic green sulfur bacteria and some chemolithoautotrophs, (3) 3-hydroxypropionate bi-cycle in photosynthetic green nonsulfur bacteria, two variants of 4-hydroxybutyrate pathways in Crenarchaeota called (4) hydroxypropionate-hydroxybutyrate cycle and (5) dicarboxylate-hydroxybutyrate cycle, and (6) reductive acetyl-CoA pathway in methanogenic bacteria.

## Glycolysis (Embden-Meyerhof pathway), glucose => pyruvate (module M00001, complete in this genome)
1. alpha-D-Glucose => alpha-D-Glucose 6-phosphate. ATP + alpha-D-Glucose <=> ADP + alpha-D-Glucose 6-phosphate (R01786, EC 2.7.1.2). Catalysed by glucokinase: glcK (BV455_02896).
2. alpha-D-Glucose 6-phosphate <=> D-Fructose 6-phosphate (R13199, EC 5.3.1.9). Catalysed by glucose-6-phosphate isomerase: pgi (BV455_02386).
3. D-Fructose 6-phosphate => D-Fructose 1,6-bisphosphate. ATP + D-Fructose 6-phosphate <=> ADP + D-Fructose 1,6-bisphosphate (R00756, EC 2.7.1.11). Catalysed by 6-phosphofructokinase 1: pfkA (BV455_02590).
4. D-Fructose 1,6-bisphosphate <=> Glycerone phosphate + D-Glyceraldehyde 3-phosphate (R01068, EC 4.1.2.13). Catalysed by fructose-bisphosphate aldolase, class II: fbaA (BV455_01909).
5. Glycerone phosphate <=> D-Glyceraldehyde 3-phosphate. D-Glyceraldehyde 3-phosphate <=> Glycerone phosphate (R01015, EC 5.3.1.1). Catalysed by triosephosphate isomerase (TIM): tpiA (BV455_02239).
6. D-Glyceraldehyde 3-phosphate <=> 3-Phospho-D-glyceroyl phosphate. D-Glyceraldehyde 3-phosphate + Orthophosphate + NAD+ <=> 3-Phospho-D-glyceroyl phosphate + NADH + H+ (R01061, EC 1.2.1.12, 1.2.1.59). Catalysed by glyceraldehyde 3-phosphate dehydrogenase (phosphorylating): gap (BV455_02237); glyceraldehyde-3-phosphate dehydrogenase (NAD(P)+) (phosphorylating): gapB (BV455_02604). Alternatively: D-Glyceraldehyde 3-phosphate + Orthophosphate + NADP+ <=> 3-Phospho-D-glyceroyl phosphate + NADPH + H+ (R01063, EC 1.2.1.59). Catalysed by glyceraldehyde-3-phosphate dehydrogenase (NAD(P)+) (phosphorylating): gapB.
7. 3-Phospho-D-glyceroyl phosphate <=> 3-Phospho-D-glycerate. ATP + 3-Phospho-D-glycerate <=> ADP + 3-Phospho-D-glyceroyl phosphate (R01512, EC 2.7.2.3). Catalysed by phosphoglycerate kinase: pgk (BV455_02238).
8. 3-Phospho-D-glycerate <=> 2-Phospho-D-glycerate. 2-Phospho-D-glycerate <=> 3-Phospho-D-glycerate (R01518, EC 5.4.2.12). Catalysed by 2,3-bisphosphoglycerate-independent phosphoglycerate mutase: gpmI_1 (BV455_02240).
9. 2-Phospho-D-glycerate <=> Phosphoenolpyruvate. 2-Phospho-D-glycerate <=> Phosphoenolpyruvate + H2O (R00658, EC 4.2.1.11). Catalysed by enolase 1/2/3: eno (BV455_02241).
10. Phosphoenolpyruvate => Pyruvate. ATP + Pyruvate <=> ADP + Phosphoenolpyruvate (R00200, EC 2.7.1.40). Catalysed by pyruvate kinase: pyk_1 (BV455_02295), pyk_2 (BV455_02591).

## Citrate cycle (TCA cycle, Krebs cycle) (module M00009, complete in this genome)
1. Acetyl-CoA + Oxaloacetate <=> Citrate. Citrate + CoA <=> Acetyl-CoA + H2O + Oxaloacetate (R00351, EC 2.3.3.1, 2.3.3.5). Catalysed by citrate synthase: citZ (BV455_02595).
2. Citrate => Isocitrate. Citrate <=> cis-Aconitate + H2O (R01325, EC 4.2.1.3). Catalysed by aconitate hydratase: citB (BV455_00498). Then: Isocitrate <=> cis-Aconitate + H2O (R01900, EC 4.2.1.3). Catalysed by aconitate hydratase: citB. Alternatively: Citrate <=> Isocitrate (R01324, EC 4.2.1.3). Catalysed by aconitate hydratase: citB.
3. Isocitrate => 2-Oxoglutarate. Isocitrate + NADP+ <=> Oxalosuccinate + NADPH + H+ (R01899, EC 1.1.1.42). Catalysed by isocitrate dehydrogenase: icd_1 (BV455_01299), icd_2 (BV455_02596). Then: Oxalosuccinate <=> 2-Oxoglutarate + CO2 (R00268, EC 1.1.1.42). Catalysed by isocitrate dehydrogenase: icd_1, icd_2. Alternatively: Isocitrate + NADP+ <=> 2-Oxoglutarate + CO2 + NADPH + H+ (R00267, EC 1.1.1.42). Catalysed by isocitrate dehydrogenase: icd_1, icd_2.
4. 2-Oxoglutarate + Enzyme N6-(lipoyl)lysine => [Dihydrolipoyllysine-residue succinyltransferase] S-succinyldihydrolipoyllysine. 2-Oxoglutarate + Thiamin diphosphate <=> 3-Carboxy-1-hydroxypropyl-ThPP + CO2 (R00621, EC 1.2.4.2). Catalysed by 2-oxoglutarate dehydrogenase E1 component: odhA (BV455_00851). Then: 3-Carboxy-1-hydroxypropyl-ThPP + Enzyme N6-(lipoyl)lysine <=> [Dihydrolipoyllysine-residue succinyltransferase] S-succinyldihydrolipoyllysine + Thiamin diphosphate (R03316, EC 1.2.4.2). Catalysed by 2-oxoglutarate dehydrogenase E1 component: odhA. Alternatively: 2-Oxoglutarate + Enzyme N6-(lipoyl)lysine <=> [Dihydrolipoyllysine-residue succinyltransferase] S-succinyldihydrolipoyllysine + CO2 (R01700, EC 1.2.4.2). Catalysed by 2-oxoglutarate dehydrogenase E1 component: odhA.
5. [Dihydrolipoyllysine-residue succinyltransferase] S-succinyldihydrolipoyllysine => Succinyl-CoA + Enzyme N6-(dihydrolipoyl)lysine. Succinyl-CoA + Enzyme N6-(dihydrolipoyl)lysine <=> CoA + [Dihydrolipoyllysine-residue succinyltransferase] S-succinyldihydrolipoyllysine (R02570, EC 2.3.1.61). Catalysed by 2-oxoglutarate dehydrogenase E2 component (dihydrolipoamide succinyltransferase): odhB (BV455_00850).
6. Enzyme N6-(dihydrolipoyl)lysine => Enzyme N6-(lipoyl)lysine. Enzyme N6-(dihydrolipoyl)lysine + NAD+ <=> Enzyme N6-(lipoyl)lysine + NADH + H+ (R07618, EC 1.8.1.4). Catalysed by dihydrolipoyl dehydrogenase: pdhD_1 (BV455_00805), pdhD_2 (BV455_03045), pdhD_3 (BV455_03383).
Alternative to steps 4-5: 2-Oxoglutarate <=> Succinyl-CoA. 2 Reduced ferredoxin + Succinyl-CoA + CO2 + 2 H+ <=> 2 Oxidized ferredoxin + 2-Oxoglutarate + CoA (R01197, EC 1.2.7.11, 1.2.7.3). Catalysed by 2-oxoglutarate/2-oxoacid ferredoxin oxidoreductase subunit alpha: korA (BV455_00573); 2-oxoglutarate/2-oxoacid ferredoxin oxidoreductase subunit beta: korB (BV455_00572).
7. Succinyl-CoA <=> Succinate. ATP + Succinate + CoA <=> ADP + Orthophosphate + Succinyl-CoA (R00405, EC 6.2.1.5). Catalysed by succinyl-CoA synthetase alpha subunit: sucD (BV455_00664); succinyl-CoA synthetase beta subunit: sucC (BV455_00665). Alternatively: Succinyl-CoA + Acetate <=> Acetyl-CoA + Succinate (R10343, EC 2.8.3.18). Catalysed by succinyl-CoA:acetate CoA-transferase: cat1 (BV455_01305).
8. Succinate <=> Fumarate. Quinone + Succinate <=> Hydroquinone + Fumarate (R02164, EC 1.3.5.1). Catalysed by succinate dehydrogenase flavoprotein subunit: frdA (BV455_02670); succinate dehydrogenase iron-sulfur subunit: frdB (BV455_02671); succinate dehydrogenase cytochrome b subunit: sdhC (BV455_02669).
9. Fumarate <=> (S)-Malate. (S)-Malate <=> Fumarate + H2O (R01082, EC 4.2.1.2). Catalysed by fumarate hydratase, class I: ttdB (BV455_01312); fumarate hydratase, class II: fumC (BV455_01479).
10. (S)-Malate => Oxaloacetate. (S)-Malate + NAD+ <=> Oxaloacetate + NADH + H+ (R00342, EC 1.1.1.37). Catalysed by malate dehydrogenase: mdh (BV455_02597). Alternatively: (S)-Malate + Quinone <=> Oxaloacetate + Hydroquinone (R00361, EC 1.1.5.4). Catalysed by malate dehydrogenase (quinone): mqo1 (BV455_01819).

## Pentose phosphate pathway, non-oxidative phase, fructose-6P => ribose-5P (module M00007, complete in this genome)
1. D-Fructose 6-phosphate + D-Glyceraldehyde 3-phosphate <=> D-Erythrose 4-phosphate + D-Xylulose 5-phosphate (R01067, EC 2.2.1.1). Catalysed by transketolase: tkt (BV455_00521).
2. D-Erythrose 4-phosphate + D-Fructose 6-phosphate <=> Sedoheptulose 7-phosphate + D-Glyceraldehyde 3-phosphate. Sedoheptulose 7-phosphate + D-Glyceraldehyde 3-phosphate <=> D-Erythrose 4-phosphate + D-Fructose 6-phosphate (R08575, EC 2.2.1.2). Catalysed by transaldolase: tal (BV455_01910).
3. Sedoheptulose 7-phosphate + D-Glyceraldehyde 3-phosphate <=> D-Ribose 5-phosphate + D-Xylulose 5-phosphate (R01641, EC 2.2.1.1). Catalysed by transketolase: tkt.
4. D-Xylulose 5-phosphate <=> D-Ribulose 5-phosphate. D-Ribulose 5-phosphate <=> D-Xylulose 5-phosphate (R01529, EC 5.1.3.1). Catalysed by ribulose-phosphate 3-epimerase: rpe (BV455_00694).
5. D-Ribulose 5-phosphate <=> D-Ribose 5-phosphate. D-Ribose 5-phosphate <=> D-Ribulose 5-phosphate (R01056, EC 5.3.1.6). Catalysed by ribose 5-phosphate isomerase B: ywlF (BV455_01926).

## Glyoxylate cycle (module M00012, complete in this genome)
1. Acetyl-CoA + Oxaloacetate <=> Citrate. Reaction R00351 (citZ), as in step 1 of module M00009.
2. Citrate => cis-Aconitate. Reaction R01325 (citB), as in step 2 of module M00009.
3. cis-Aconitate => Isocitrate. Reaction R01900 (citB), as in step 2 of module M00009.
4. Isocitrate => Glyoxylate. Isocitrate <=> Succinate + Glyoxylate (R00479, EC 4.1.3.1). Catalysed by isocitrate/methylisocitrate lyase: aceA (BV455_01079).
5. Acetyl-CoA + Glyoxylate <=> (S)-Malate. (S)-Malate + CoA <=> Acetyl-CoA + H2O + Glyoxylate (R00472, EC 2.3.3.9). Catalysed by malate synthase: glcB (BV455_00191).
6. (S)-Malate <=> Oxaloacetate. Reaction R00342 (mdh), as in step 10 of module M00009.

## Glycine cleavage system (module M00621, complete in this genome)
1. Glycine + Lipoylprotein <=> [Protein]-S8-aminomethyldihydrolipoyllysine + CO2 (R03425, EC 1.4.4.2). Catalysed by glycine cleavage system P protein (glycine dehydrogenase) subunit 1: gcvPA (BV455_02994); glycine cleavage system P protein (glycine dehydrogenase) subunit 2: gcvPB (BV455_02995).
2. [Protein]-S8-aminomethyldihydrolipoyllysine + Tetrahydrofolate <=> Dihydrolipoylprotein + 5,10-Methylenetetrahydrofolate + Ammonia (R04125, EC 2.1.2.10). Catalysed by glycine cleavage system T protein (aminomethyltransferase): gcvT (BV455_02993).
3. Dihydrolipoylprotein => Lipoylprotein. Dihydrolipoylprotein + NAD+ <=> Lipoylprotein + NADH + H+ (R03815, EC 1.8.1.4). Catalysed by dihydrolipoyl dehydrogenase: pdhD_1, pdhD_2, pdhD_3.
4. From the substrate of step 2: Glycine + Tetrahydrofolate => Ammonia + 5,10-Methylenetetrahydrofolate. Glycine + Tetrahydrofolate + NAD+ <=> 5,10-Methylenetetrahydrofolate + Ammonia + CO2 + NADH + H+ (R01221, EC 1.4.1.27). Catalysed by glycine cleavage system P protein (glycine dehydrogenase) subunit 1: gcvPA; glycine cleavage system P protein (glycine dehydrogenase) subunit 2: gcvPB; dihydrolipoyl dehydrogenase: pdhD_1, pdhD_2, pdhD_3; glycine cleavage system T protein (aminomethyltransferase): gcvT; glycine cleavage system H protein: gcvH (BV455_02312).

## Cysteine biosynthesis, serine => cysteine (module M00021, complete in this genome)
1. L-Serine => O-Acetyl-L-serine. L-Serine + Acetyl-CoA <=> O-Acetyl-L-serine + CoA (R00586, EC 2.3.1.30). Catalysed by serine O-acetyltransferase: cysE (BV455_01674).
2. O-Acetyl-L-serine + Hydrogen sulfide => L-Cysteine. O-Acetyl-L-serine + Hydrogen sulfide <=> L-Cysteine + Acetate (R00897, EC 2.5.1.47). Catalysed by cysteine synthase: cysK_1 (BV455_00198), cysK_2 (BV455_01705).

## Phosphate acetyltransferase-acetate kinase pathway, acetyl-CoA => acetate (module M00579, complete in this genome)
1. Acetyl-CoA <=> Acetyl phosphate. Acetyl-CoA + Orthophosphate <=> CoA + Acetyl phosphate (R00230, EC 2.3.1.8). Catalysed by phosphate acetyltransferase: pta_1 (BV455_01881); putative phosphotransacetylase: pduL_2 (BV455_03431).
2. Acetyl phosphate <=> Acetate. ATP + Acetate <=> ADP + Acetyl phosphate (R00315, EC 2.7.2.1). Catalysed by acetate kinase: ackA (BV455_02549).

## Reductive pentose phosphate cycle (Calvin cycle) (module M00165, partly present)
1. CO2 + D-Ribulose 1,5-bisphosphate => 3-Phospho-D-glycerate. Reaction R00024. No gene is listed for this step.
2. 3-Phospho-D-glycerate <=> 3-Phospho-D-glyceroyl phosphate. Reaction R01512 (pgk), as in step 7 of module M00001.
3. 3-Phospho-D-glyceroyl phosphate <=> D-Glyceraldehyde 3-phosphate. Reaction R01061 (gap, gapB), as in step 6 of module M00001. Alternatively: Reaction R01063 (gapB), as in step 6 of module M00001.
4. D-Glyceraldehyde 3-phosphate <=> Glycerone phosphate. Reaction R01015 (tpiA), as in step 5 of module M00001.
5. D-Glyceraldehyde 3-phosphate + Glycerone phosphate <=> D-Fructose 1,6-bisphosphate. Reaction R01068 (fbaA), as in step 4 of module M00001.
6. D-Fructose 1,6-bisphosphate => D-Fructose 6-phosphate. D-Fructose 1,6-bisphosphate + H2O <=> D-Fructose 6-phosphate + Orthophosphate (R00762, EC 3.1.3.11). Catalysed by fructose-1,6-bisphosphatase II: glpX (BV455_01912).
7. D-Fructose 6-phosphate + D-Glyceraldehyde 3-phosphate <=> D-Erythrose 4-phosphate + D-Xylulose 5-phosphate. Reaction R01067 (tkt), as in step 1 of module M00007.
8. D-Erythrose 4-phosphate + Glycerone phosphate => Sedoheptulose 1,7-bisphosphate. Sedoheptulose 1,7-bisphosphate <=> Glycerone phosphate + D-Erythrose 4-phosphate (R01829, EC 4.1.2.13). Catalysed by fructose-bisphosphate aldolase, class II: fbaA.
9. From the product of step 7: D-Erythrose 4-phosphate + D-Fructose 6-phosphate <=> Sedoheptulose 7-phosphate + D-Glyceraldehyde 3-phosphate. Reaction R08575 (tal), as in step 2 of module M00007.
10. From the product of step 8: Sedoheptulose 1,7-bisphosphate => Sedoheptulose 7-phosphate. Reaction R01845. No gene is listed for this step.
11. Sedoheptulose 7-phosphate + D-Glyceraldehyde 3-phosphate <=> D-Ribose 5-phosphate + D-Xylulose 5-phosphate. Reaction R01641 (tkt), as in step 3 of module M00007.
12. D-Ribose 5-phosphate <=> D-Ribulose 5-phosphate. Reaction R01056 (ywlF), as in step 5 of module M00007.
13. From the product of step 11: D-Xylulose 5-phosphate <=> D-Ribulose 5-phosphate. Reaction R01529 (rpe), as in step 4 of module M00007.
14. D-Ribulose 5-phosphate => D-Ribulose 1,5-bisphosphate. Reaction R01523. No gene is listed for this step.

## Pentose phosphate pathway (Pentose phosphate cycle) (module M00004, partly present)
1. beta-D-Glucose 6-phosphate => D-Glucono-1,5-lactone 6-phosphate. beta-D-Glucose 6-phosphate + NADP+ <=> D-Glucono-1,5-lactone 6-phosphate + NADPH + H+ (R02736, EC 1.1.1.363, 1.1.1.49). Catalysed by glucose-6-phosphate 1-dehydrogenase: zwf (BV455_03073). Alternatively: beta-D-Glucose 6-phosphate + NAD+ <=> D-Glucono-1,5-lactone 6-phosphate + NADH + H+ (R10907, EC 1.1.1.363). Catalysed by glucose-6-phosphate 1-dehydrogenase: zwf.
2. D-Glucono-1,5-lactone 6-phosphate => 6-Phospho-D-gluconate. Reaction R02035. No gene is listed for this step.
3. 6-Phospho-D-gluconate => D-Ribulose 5-phosphate. 6-Phospho-D-gluconate + NADP+ <=> D-Ribulose 5-phosphate + CO2 + NADPH + H+ (R01528, EC 1.1.1.44). Catalysed by 6-phosphogluconate dehydrogenase: gndA (BV455_03070). Alternatively: 6-Phospho-D-gluconate + NAD+ <=> D-Ribulose 5-phosphate + CO2 + NADH + H+ (R10221, EC 1.1.1.343). Catalysed by 6-phosphogluconate dehydrogenase: gndA.
4. D-Ribulose 5-phosphate <=> D-Xylulose 5-phosphate. Reaction R01529 (rpe), as in step 4 of module M00007.
5. From the product of step 3: D-Ribulose 5-phosphate <=> D-Ribose 5-phosphate. Reaction R01056 (ywlF), as in step 5 of module M00007.
6. D-Ribose 5-phosphate + D-Xylulose 5-phosphate <=> Sedoheptulose 7-phosphate + D-Glyceraldehyde 3-phosphate. Reaction R01641 (tkt), as in step 3 of module M00007.
7. Sedoheptulose 7-phosphate + D-Glyceraldehyde 3-phosphate <=> D-Erythrose 4-phosphate + D-Fructose 6-phosphate. Reaction R08575 (tal), as in step 2 of module M00007.
8. D-Erythrose 4-phosphate + D-Xylulose 5-phosphate <=> D-Fructose 6-phosphate + D-Glyceraldehyde 3-phosphate. Reaction R01067 (tkt), as in step 1 of module M00007.
9. D-Fructose 6-phosphate <=> alpha-D-Glucose 6-phosphate. Reaction R13199 (pgi), as in step 2 of module M00001.
10. alpha-D-Glucose 6-phosphate <=> beta-D-Glucose 6-phosphate (R02739, EC 5.3.1.9). Catalysed by glucose-6-phosphate isomerase: pgi.

## Reductive citrate cycle (Arnon-Buchanan cycle) (module M00173, partly present)
1. Acetyl-CoA <=> Pyruvate. 2 Reduced ferredoxin + Acetyl-CoA + CO2 + 2 H+ <=> 2 Oxidized ferredoxin + Pyruvate + CoA (R01196, EC 1.2.7.1, 1.2.7.11). Catalysed by pyruvate ferredoxin oxidoreductase alpha subunit: porA (BV455_03681); pyruvate ferredoxin oxidoreductase gamma subunit: porC (BV455_03680); 2-oxoglutarate/2-oxoacid ferredoxin oxidoreductase subunit alpha: korA; 2-oxoglutarate/2-oxoacid ferredoxin oxidoreductase subunit beta: korB.
2. Pyruvate => Phosphoenolpyruvate. Reaction R00199 or R00206. No gene is listed for this step.
3. Phosphoenolpyruvate => Oxaloacetate. Reaction R00345. No gene is listed for this step.
Alternative to steps 2-3: Pyruvate => Oxaloacetate. ATP + Pyruvate + HCO3- <=> ADP + Orthophosphate + Oxaloacetate (R00344, EC 6.4.1.1). Catalysed by pyruvate carboxylase: cfiB_2 (BV455_00786).
4. Oxaloacetate <=> (S)-Malate. Reaction R00342 (mdh), as in step 10 of module M00009.
5. (S)-Malate <=> Fumarate. Reaction R01082 (ttdB, fumC), as in step 9 of module M00009.
6. Fumarate <=> Succinate. Reaction R02164 (frdA, frdB, sdhC), as in step 8 of module M00009.
7. Succinate <=> Succinyl-CoA. Reaction R00405 (sucD, sucC), as in step 7 of module M00009.
8. Succinyl-CoA <=> 2-Oxoglutarate. Reaction R01197 (korA, korB), as in the alternative to steps 4-5 of module M00009.
9. 2-Oxoglutarate <=> Isocitrate. Reaction R00267 (icd_1, icd_2), as in step 3 of module M00009.
10. Isocitrate => cis-Aconitate. Reaction R01900 (citB), as in step 2 of module M00009.
11. cis-Aconitate => Citrate. Reaction R01325 (citB), as in step 2 of module M00009.
12. Citrate => (3S)-Citryl-CoA. Reaction R01322. No gene is listed for this step.
13. (3S)-Citryl-CoA => Oxaloacetate + Acetyl-CoA. Reaction R00354. No gene is listed for this step.

## Semi-phosphorylative Entner-Doudoroff pathway, gluconate => glycerate-3P (module M00308, partly present)
1. D-Gluconic acid => 2-Dehydro-3-deoxy-D-gluconate. Reaction R01538. No gene is listed for this step.
2. 2-Dehydro-3-deoxy-D-gluconate => 2-Dehydro-3-deoxy-6-phospho-D-gluconate. ATP + 2-Dehydro-3-deoxy-D-gluconate <=> ADP + 2-Dehydro-3-deoxy-6-phospho-D-gluconate (R01541, EC 2.7.1.45). Catalysed by 2-dehydro-3-deoxygluconokinase: kdgK (BV455_03536).
3. 2-Dehydro-3-deoxy-6-phospho-D-gluconate <=> D-Glyceraldehyde 3-phosphate + Pyruvate (R05605, EC 4.1.2.14). Catalysed by 2-dehydro-3-deoxyphosphogluconate aldolase / (4S)-4-hydroxy-2-oxoglutarate aldolase: kdgA (BV455_03537).
4. D-Glyceraldehyde 3-phosphate <=> 3-Phospho-D-glyceroyl phosphate. Reaction R01061 (gap, gapB), as in step 6 of module M00001. Alternatively: Reaction R01063 (gapB), as in step 6 of module M00001.
5. 3-Phospho-D-glyceroyl phosphate <=> 3-Phospho-D-glycerate. Reaction R01512 (pgk), as in step 7 of module M00001.

## Propanoyl-CoA metabolism, propanoyl-CoA => succinyl-CoA (module M00741, partly present)
1. Propanoyl-CoA => (S)-Methylmalonyl-CoA. ATP + Propanoyl-CoA + HCO3- <=> ADP + Orthophosphate + (S)-Methylmalonyl-CoA (R01859, EC 6.4.1.3). Catalysed by propionyl-CoA carboxylase beta subunit: BV455_03066.
2. (S)-Methylmalonyl-CoA => (R)-Methylmalonyl-CoA. (R)-Methylmalonyl-CoA <=> (S)-Methylmalonyl-CoA (R02765, EC 5.1.99.1). Catalysed by methylmalonyl-CoA/ethylmalonyl-CoA epimerase: gloA_2 (BV455_03065).
3. (R)-Methylmalonyl-CoA <=> Succinyl-CoA (R00833, EC 5.4.99.2). Catalysed by methylmalonyl-CoA mutase: scpA_2 (BV455_03055), mutB (BV455_03056).

## Serine biosynthesis, glycerate-3P => serine (module M00020, partly present)
1. 3-Phospho-D-glycerate => 3-Phosphonooxypyruvate. 3-Phospho-D-glycerate + NAD+ <=> 3-Phosphonooxypyruvate + NADH + H+ (R01513, EC 1.1.1.95). Catalysed by D-3-phosphoglycerate dehydrogenase / 2-oxoglutarate reductase: serA (BV455_03158), hprA (BV455_03539).
2. 3-Phosphonooxypyruvate => O-Phospho-L-serine. O-Phospho-L-serine + 2-Oxoglutarate <=> 3-Phosphonooxypyruvate + L-Glutamate (R04173, EC 2.6.1.52). Catalysed by phosphoserine aminotransferase: serC (BV455_01107).
3. O-Phospho-L-serine => L-Serine. Reaction R00582. No gene is listed for this step.

## Further reactions
Acetyl-CoA => Malonyl-CoA. ATP + Acetyl-CoA + HCO3- <=> ADP + Orthophosphate + Malonyl-CoA (R00742, EC 6.4.1.2). Catalysed by acetyl-CoA carboxylase, biotin carboxylase subunit: cfiB_1 (BV455_00116), accC (BV455_03025); acetyl-CoA carboxylase carboxyl transferase subunit alpha: accA (BV455_02589); acetyl-CoA carboxylase carboxyl transferase subunit beta: accD_1 (BV455_02587); acetyl-CoA carboxylase biotin carboxyl carrier protein: yngHB (BV455_00115), accB (BV455_03024).
Crotonoyl-CoA <=> (S)-3-Hydroxybutanoyl-CoA. (S)-3-Hydroxybutanoyl-CoA <=> Crotonoyl-CoA + H2O (R03026, EC 4.2.1.150). Catalysed by short-chain-enoyl-CoA hydratase: echA8_1 (BV455_00113).
(S)-3-Hydroxybutanoyl-CoA <=> Acetoacetyl-CoA. (S)-3-Hydroxybutanoyl-CoA + NAD+ <=> Acetoacetyl-CoA + NADH + H+ (R01975, EC 1.1.1.35). Catalysed by 3-hydroxyacyl-CoA dehydrogenase: fadN (BV455_02308).
Acetoacetyl-CoA <=> Acetyl-CoA. 2 Acetyl-CoA <=> CoA + Acetoacetyl-CoA (R00238, EC 2.3.1.9). Catalysed by acetyl-CoA C-acetyltransferase: thlA_1 (BV455_00018), mmgA (BV455_01899), thlA_2 (BV455_03972).
(R)-3-Hydroxybutanoyl-CoA <=> Crotonoyl-CoA. (R)-3-Hydroxybutanoyl-CoA <=> Crotonoyl-CoA + H2O (R03027, EC 4.2.1.55). Catalysed by 3-hydroxybutyryl-CoA dehydratase: phaJ (BV455_02598).
(2S)-Ethylmalonyl-CoA <=> (2R)-Ethylmalonyl-CoA (R09979, EC 5.1.99.1). Catalysed by methylmalonyl-CoA/ethylmalonyl-CoA epimerase: gloA_2.
Hydrogen peroxide => Oxygen. 2 Hydrogen peroxide <=> Oxygen + 2 H2O (R00009, EC 1.11.1.6). Catalysed by catalase: katA (BV455_02279).
Glycine => L-Serine. 5,10-Methylenetetrahydrofolate + Glycine + H2O <=> Tetrahydrofolate + L-Serine (R00945, EC 2.1.2.1). Catalysed by glycine hydroxymethyltransferase: glyA (BV455_01928).
(S)-Malate <=> Pyruvate. (S)-Malate + NAD+ <=> Pyruvate + CO2 + NADH + H+ (R00214, EC 1.1.1.38). Catalysed by malate dehydrogenase (oxaloacetate-decarboxylating): BV455_00190, BV455_00348.
Acetate => Acetyl-CoA. ATP + Acetate + CoA <=> AMP + Diphosphate + Acetyl-CoA (R00235, EC 6.2.1.1). Catalysed by acetyl-CoA synthetase: acsA_2 (BV455_02530), acsA_3 (BV455_02541), acsA_4 (BV455_02570).
10-Formyltetrahydrofolate => 5,10-Methenyltetrahydrofolate. 5,10-Methenyltetrahydrofolate + H2O <=> 10-Formyltetrahydrofolate + H+ (R01655, EC 3.5.4.9). Catalysed by methylenetetrahydrofolate dehydrogenase (NADP+) / methenyltetrahydrofolate cyclohydrolase: folD (BV455_03028).
5,10-Methenyltetrahydrofolate => 5,10-Methylenetetrahydrofolate. 5,10-Methylenetetrahydrofolate + NADP+ <=> 5,10-Methenyltetrahydrofolate + NADPH (R01220, EC 1.5.1.5). Catalysed by methylenetetrahydrofolate dehydrogenase (NADP+) / methenyltetrahydrofolate cyclohydrolase: folD.
Propanoyl-CoA => Propenoyl-CoA. Electron-transferring flavoprotein + Propanoyl-CoA <=> Reduced electron-transferring flavoprotein + Propenoyl-CoA (R04432, EC 1.3.8.1). Catalysed by butyryl-CoA dehydrogenase: acdA_3 (BV455_01902).
3-Oxopropanoate => Acetyl-CoA. 3-Oxopropanoate + CoA + NAD+ <=> Acetyl-CoA + CO2 + NADH + H+ (R00705, EC 1.2.1.18, 1.2.1.27). Catalysed by malonate-semialdehyde dehydrogenase (acetylating) / methylmalonate-semialdehyde dehydrogenase: iolA_1 (BV455_00421).
3-Oxopropanoate => Acetyl-CoA. 3-Oxopropanoate + CoA + NADP+ <=> Acetyl-CoA + CO2 + NADPH + H+ (R00706, EC 1.2.1.18). Catalysed by malonate-semialdehyde dehydrogenase (acetylating) / methylmalonate-semialdehyde dehydrogenase: iolA_1.
Oxaloacetate => Phosphoenolpyruvate. ATP + Oxaloacetate <=> ADP + Phosphoenolpyruvate + CO2 (R00341, EC 4.1.1.49). Catalysed by phosphoenolpyruvate carboxykinase (ATP): pckA (BV455_02481).
D-Ribose 5-phosphate <=> 5-Phospho-alpha-D-ribose 1-diphosphate. ATP + D-Ribose 5-phosphate <=> AMP + 5-Phospho-alpha-D-ribose 1-diphosphate (R01049, EC 2.7.6.1). Catalysed by ribose-phosphate pyrophosphokinase: prs (BV455_01728).
(Z)-But-2-ene-1,2,3-tricarboxylate <=> (2S,3R)-3-Hydroxybutane-1,2,3-tricarboxylate. (2S,3R)-3-Hydroxybutane-1,2,3-tricarboxylate <=> (Z)-But-2-ene-1,2,3-tricarboxylate + H2O (R04425, EC 4.2.1.99). Catalysed by aconitate hydratase A / 2-methylisocitrate dehydratase: citB.
Pyruvate => Acetyl-CoA. Pyruvate + CoA + NAD+ <=> Acetyl-CoA + CO2 + NADH + H+ (R00209, EC 1.2.1.104). Catalysed by pyruvate dehydrogenase E1 component subunit alpha: pdhA_1 (BV455_00808), pdhA_2 (BV455_02044); pyruvate dehydrogenase E1 component subunit beta: pdhB_1 (BV455_00807), pdhB_2 (BV455_02045); dihydrolipoyl dehydrogenase: pdhD_1, pdhD_2, pdhD_3; pyruvate dehydrogenase E2 component (dihydrolipoyllysine-residue acetyltransferase): pdhC_1 (BV455_00403), pdhC_2 (BV455_00806), pdhC_3 (BV455_02043), pdhC_5 (BV455_03382), pdhC_6 (BV455_03475).
Butanoyl-CoA => Crotonoyl-CoA. Butanoyl-CoA + FAD <=> FADH2 + Crotonoyl-CoA (R01175, EC 1.3.8.1). Catalysed by butyryl-CoA dehydrogenase: acdA_3.
(S)-3-Hydroxybutanoyl-CoA <=> Acetoacetyl-CoA. (S)-3-Hydroxybutanoyl-CoA + NADP+ <=> Acetoacetyl-CoA + NADPH + H+ (R01976, EC 1.1.1.157). Catalysed by 3-hydroxybutyryl-CoA dehydrogenase: mmgB_1 (BV455_00533), mmgB_2 (BV455_01900), mmgB_3 (BV455_03370).
2-Oxoglutarate => Succinyl-CoA. 2-Oxoglutarate + CoA + NAD+ <=> Succinyl-CoA + CO2 + NADH + H+ (R08549, EC 1.2.1.105). Catalysed by 2-oxoglutarate dehydrogenase E1 component: odhA; dihydrolipoyl dehydrogenase: pdhD_1, pdhD_2, pdhD_3; 2-oxoglutarate dehydrogenase E2 component (dihydrolipoamide succinyltransferase): odhB.
alpha-D-Glucose 6-phosphate <=> beta-D-Fructose 6-phosphate (R02740, EC 5.3.1.9). Catalysed by glucose-6-phosphate isomerase: pgi.
L-Serine => Ammonia + Pyruvate. L-Serine <=> Pyruvate + Ammonia (R00220, EC 4.3.1.17, 4.3.1.19). Catalysed by L-serine dehydratase: sdhA (BV455_00688), sdhB (BV455_00689); threonine dehydratase: tdcB (BV455_00125), ilvA (BV455_03740).
Formate => CO2. Formate + NAD+ <=> H+ + CO2 + NADH (R00519, EC 1.17.1.9). Catalysed by formate dehydrogenase major subunit: BV455_01285.
D-Gluconic acid => 6-Phospho-D-gluconate. ATP + D-Gluconic acid <=> ADP + 6-Phospho-D-gluconate (R01737, EC 2.7.1.12). Catalysed by gluconokinase: xylB (BV455_03566).
Formaldehyde => Formate. S-(Hydroxymethyl)glutathione + NAD+ <=> S-Formylglutathione + NADH + H+ (R06983, EC 1.1.1.284). Catalysed by S-(hydroxymethyl)glutathione dehydrogenase / alcohol dehydrogenase: BV455_02560.
Formamide => Formate + Ammonia. Formamide + H2O <=> Formate + Ammonia (R00524, EC 3.5.1.49). Catalysed by formamidase: BV455_00417.

## Modules complete in this genome
Cysteine biosynthesis, serine => cysteine (M00021)
Citrate cycle, first carbon oxidation, oxaloacetate => 2-oxoglutarate (M00010)
Citrate cycle, second carbon oxidation, 2-oxoglutarate => oxaloacetate (M00011)
Glyoxylate cycle (M00012)
Glycolysis, core module involving three-carbon compounds (M00002)
PRPP biosynthesis, ribose-5P => PRPP (M00005)
Glycolysis (Embden-Meyerhof pathway), glucose => pyruvate (M00001)
Pentose phosphate pathway, non-oxidative phase, fructose-6P => ribose-5P (M00007)
Citrate cycle (TCA cycle, Krebs cycle) (M00009)
Glycine cleavage system (M00621)
Phosphate acetyltransferase-acetate kinase pathway, acetyl-CoA => acetate (M00579)
Pyruvate oxidation, pyruvate => acetyl-CoA (M00307)
